Cardiolipin Biosynthesis CL(a-13:0/i-14:0/a-21:0/a-15:0) (SMP0045972, PW046878)

Organism: Homo sapiens
Category: Disease

Summary:
Cardiolipin (CL) is an important component of the inner mitochondrial membrane where it constitutes about 20% of the total lipid composition. It is essential for the optimal function of numerous enzymes that are involved in mitochondrial energy metabolism. (Wikipedia) Cardiolipin biosynthesis occurs mainly in the mitochondria, but there also exists an alternative synthesis route for CDP-diacylglycerol that takes place in the endoplasmic reticulum. This second route may supplement this pathway. All membrane-localized enzymes are coloured dark green in the image. First, dihydroxyacetone phosphate (or glycerone phosphate) from glycolysis is used by the cytosolic enzyme glycerol-3-phosphate dehydrogenase [NAD(+)] to synthesize sn-glycerol 3-phosphate. Second, the mitochondrial outer membrane enzyme glycerol-3-phosphate acyltransferase esterifies an acyl-group to the sn-1 position of sn-glycerol 3-phosphate to form 1-acyl-sn-glycerol 3-phosphate (lysophosphatidic acid or LPA). Third, the enzyme 1-acyl-sn-glycerol-3-phosphate acyltransferase converts LPA into phosphatidic acid (PA or 1,2-diacyl-sn-glycerol 3-phosphate) by esterifying an acyl-group to the sn-2 position of the glycerol backbone. PA is then transferred to the inner mitochondrial membrane to continue cardiolipin synthesis. Fourth, magnesium-dependent phosphatidate cytidylyltransferase catalyzes the conversion of PA into CDP-diacylglycerol. Fifth, CDP-diacylglycerol--glycerol-3-phosphate 3-phosphatidyltransferase synthesizes phosphatidylglycerophosphate (PGP). Sixth, phosphatidylglycerophosphatase and protein-tyrosine phosphatase dephosphorylates PGP to form phosphatidylglycerol (PG). Last, cardiolipin synthase catalyzes the synthesis of cardiolipin by transferring a phosphatidyl group from a second CDP-diacylglycerol to PG. It requires a divalent metal cation cofactor. Newly synthesized cardiolipins undergo remodeling, a process carried out by the enzyme tafazzin. A mutated tafazzin gene disrupts this post-synthetic remodeling and causes Barth syndrome (BTHS), an X-linked human disease (PMID: 16973164). BTHS patients seem to lack acyl specificity and consequently, many potential cardiolipin species can exist (PMID: 16226238).

Reactions and transport:
1. NADH + Dihydroxyacetone phosphate + Hydrogen Ion => NAD + Glycerol 3-phosphate; catalysed by Glycerol-3-phosphate dehydrogenase [NAD(+)], cytoplasmic (GPD1)
2. Anteisotridecanoyl-CoA + Glycerol 3-phosphate => Coenzyme A + LPA(a-13:0/0:0); catalysed by Glycerol-3-phosphate acyltransferase 1, mitochondrial (GPAM)
3. LPA(a-13:0/0:0) + Isotetradecanoyl-CoA => Coenzyme A + PA(a-13:0/i-14:0); catalysed by 1-acyl-sn-glycerol-3-phosphate acyltransferase epsilon (AGPAT5)
4. Cytidine triphosphate + PA(a-13:0/i-14:0) => CDP-DG(a-13:0/i-14:0) + Pyrophosphate; catalysed by Phosphatidate cytidylyltransferase 2 (CDS2); EC 2.7.7.41
5. CDP-DG(a-13:0/i-14:0) + Glycerol 3-phosphate => Cytidine monophosphate + PGP(a-13:0/i-14:0); catalysed by CDP-diacylglycerol--glycerol-3-phosphate 3-phosphatidyltransferase, mitochondrial (PGS1); EC 2.7.8.5
6. Water + PGP(a-13:0/i-14:0) => PG(a-13:0/i-14:0) + Phosphate; catalysed by Phosphatidylglycerophosphatase and protein-tyrosine phosphatase 1 (PTPMT1)
7. CDP-DG(a-21:0/a-15:0) + PG(a-13:0/i-14:0) => Cytidine monophosphate + CL(a-13:0/i-14:0/a-21:0/a-15:0); catalysed by Cardiolipin synthase (CRLS1)

Linked pathways:
Glycolysis via Dihydroxyacetone phosphate

Proteins:
Phosphatidate cytidylyltransferase 2 (CDS2, O95674); Cardiolipin synthase (CRLS1, Q9UJA2); CDP-diacylglycerol--glycerol-3-phosphate 3-phosphatidyltransferase, mitochondrial (PGS1, Q32NB8); Glycerol-3-phosphate acyltransferase 1, mitochondrial (GPAM, Q9HCL2); Glycerol-3-phosphate dehydrogenase [NAD(+)], cytoplasmic (GPD1, P21695); Phosphatidylglycerophosphatase and protein-tyrosine phosphatase 1 (PTPMT1, Q8WUK0); 1-acyl-sn-glycerol-3-phosphate acyltransferase epsilon (AGPAT5, Q9NUQ2)

Metabolites:
Anteisotridecanoyl-CoA; CDP-DG(a-13:0/i-14:0); CDP-DG(a-21:0/a-15:0); CL(a-13:0/i-14:0/a-21:0/a-15:0); Coenzyme A; Cytidine monophosphate; Cytidine triphosphate; Dihydroxyacetone phosphate; Glycerol 3-phosphate; Hydrogen Ion; Isotetradecanoyl-CoA; LPA(a-13:0/0:0); NAD; NADH; PA(a-13:0/i-14:0); PG(a-13:0/i-14:0); PGP(a-13:0/i-14:0); Phosphate; Pyrophosphate; Water

References:
PMID 16678169, PMID 21173190, PMID 22409430, PMID 18238778, PMID 16460752, PMID 24549054, PMID 7772607, PMID 14702039, PMID 17974005